Pathway: Carbon metabolism - Miniopterus natalensis (Natal long-fingered bat)
KEGG pathway mna01200
Organism: Miniopterus natalensis (Natal long-fingered bat) (Eukaryotes > Animals > Mammals > Chiroptera)
Projected from a reference pathway through KEGG orthologs, so not all of it need apply to this organism.
Class: Pathway map

Carbon metabolism is the most basic aspect of life. This map presents an overall view of central carbon metabolism, where the number of carbons is shown for each compound denoted by a circle, excluding a cofactor (CoA, CoM, THF, or THMPT) that is replaced by an asterisk. The map contains carbon utilization pathways of glycolysis (map00010), pentose phosphate pathway (map00030), and citrate cycle (map00020), and six known carbon fixation pathways (map00710 and map00720) as well as some pathways of methane metabolism (map00680). The six carbon fixation pathways are: (1) reductive pentose phosphate cycle (Calvin cycle) in plants and cyanobacteria that perform oxygenic photosynthesis, (2) reductive citrate cycle in photosynthetic green sulfur bacteria and some chemolithoautotrophs, (3) 3-hydroxypropionate bi-cycle in photosynthetic green nonsulfur bacteria, two variants of 4-hydroxybutyrate pathways in Crenarchaeota called (4) hydroxypropionate-hydroxybutyrate cycle and (5) dicarboxylate-hydroxybutyrate cycle, and (6) reductive acetyl-CoA pathway in methanogenic bacteria.

Pentose phosphate pathway (Pentose phosphate cycle) (module M00004, complete in this genome):
(1) beta-D-Glucose 6-phosphate => D-Glucono-1,5-lactone 6-phosphate. beta-D-Glucose 6-phosphate + NADP+ <=> D-Glucono-1,5-lactone 6-phosphate + NADPH + H+ (R02736, EC 1.1.1.363, 1.1.1.49). Catalysed by glucose-6-phosphate 1-dehydrogenase: G6PD (107544145); hexose-6-phosphate dehydrogenase: H6PD (107538438). Alternatively: beta-D-Glucose 6-phosphate + NAD+ <=> D-Glucono-1,5-lactone 6-phosphate + NADH + H+ (R10907, EC 1.1.1.363). Catalysed by glucose-6-phosphate 1-dehydrogenase: G6PD.
(2) D-Glucono-1,5-lactone 6-phosphate => 6-Phospho-D-gluconate. D-Glucono-1,5-lactone 6-phosphate + H2O <=> 6-Phospho-D-gluconate (R02035, EC 3.1.1.31). Catalysed by 6-phosphogluconolactonase: PGLS (107534304); hexose-6-phosphate dehydrogenase: H6PD.
(3) 6-Phospho-D-gluconate => D-Ribulose 5-phosphate. 6-Phospho-D-gluconate + NADP+ <=> D-Ribulose 5-phosphate + CO2 + NADPH + H+ (R01528, EC 1.1.1.44). Catalysed by 6-phosphogluconate dehydrogenase: PGD (107538451). Alternatively: 6-Phospho-D-gluconate + NAD+ <=> D-Ribulose 5-phosphate + CO2 + NADH + H+ (R10221, EC 1.1.1.343). Catalysed by 6-phosphogluconate dehydrogenase: PGD.
(4) D-Ribulose 5-phosphate <=> D-Xylulose 5-phosphate (R01529, EC 5.1.3.1). Catalysed by ribulose-phosphate 3-epimerase: RPE (107524727).
(5) From the product of step 3: D-Ribulose 5-phosphate <=> D-Ribose 5-phosphate. D-Ribose 5-phosphate <=> D-Ribulose 5-phosphate (R01056, EC 5.3.1.6). Catalysed by ribose 5-phosphate isomerase A: RPIA (107528719).
(6) D-Ribose 5-phosphate + D-Xylulose 5-phosphate <=> Sedoheptulose 7-phosphate + D-Glyceraldehyde 3-phosphate. Sedoheptulose 7-phosphate + D-Glyceraldehyde 3-phosphate <=> D-Ribose 5-phosphate + D-Xylulose 5-phosphate (R01641, EC 2.2.1.1). Catalysed by transketolase: TKT (107534934), TKTL1 (107538799), TKTL2 (107540755).
(7) Sedoheptulose 7-phosphate + D-Glyceraldehyde 3-phosphate <=> D-Erythrose 4-phosphate + D-Fructose 6-phosphate (R08575, EC 2.2.1.2). Catalysed by transaldolase: TALDO1 (107542345).
(8) D-Erythrose 4-phosphate + D-Xylulose 5-phosphate <=> D-Fructose 6-phosphate + D-Glyceraldehyde 3-phosphate. D-Fructose 6-phosphate + D-Glyceraldehyde 3-phosphate <=> D-Erythrose 4-phosphate + D-Xylulose 5-phosphate (R01067, EC 2.2.1.1). Catalysed by transketolase: TKT, TKTL1, TKTL2.
(9) D-Fructose 6-phosphate <=> alpha-D-Glucose 6-phosphate. alpha-D-Glucose 6-phosphate <=> D-Fructose 6-phosphate (R13199, EC 5.3.1.9). Catalysed by glucose-6-phosphate isomerase: GPI (107543381).
(10) alpha-D-Glucose 6-phosphate <=> beta-D-Glucose 6-phosphate (R02739, EC 5.3.1.9). Catalysed by glucose-6-phosphate isomerase: GPI.

Glycolysis (Embden-Meyerhof pathway), glucose => pyruvate (module M00001, complete in this genome):
(1) alpha-D-Glucose => alpha-D-Glucose 6-phosphate. ATP + alpha-D-Glucose <=> ADP + alpha-D-Glucose 6-phosphate (R01786, EC 2.7.1.1, 2.7.1.2). Catalysed by hexokinase: HK3 (107525054), HK1 (107526031), HKDC1 (107526078), HK2 (107529247); glucokinase: GCK (107542054). Alternatively: alpha-D-Glucose + ADP <=> alpha-D-Glucose 6-phosphate + AMP (R09085, EC 2.7.1.147). Catalysed by ADP-dependent glucokinase: ADPGK (107528420).
(2) alpha-D-Glucose 6-phosphate <=> D-Fructose 6-phosphate. Reaction R13199 (GPI), as in step 9 of module M00004.
(3) D-Fructose 6-phosphate => D-Fructose 1,6-bisphosphate. ATP + D-Fructose 6-phosphate <=> ADP + D-Fructose 1,6-bisphosphate (R00756, EC 2.7.1.11). Catalysed by 6-phosphofructokinase 1: PFKM (107528225), PFKL (107537479), PFKP (107538240).
(4) D-Fructose 1,6-bisphosphate <=> Glycerone phosphate + D-Glyceraldehyde 3-phosphate (R01068, EC 4.1.2.13). Catalysed by fructose-bisphosphate aldolase, class I: ALDOC (107528778), ALDOA (107541506), ALDOB (107546603).
(5) Glycerone phosphate <=> D-Glyceraldehyde 3-phosphate. D-Glyceraldehyde 3-phosphate <=> Glycerone phosphate (R01015, EC 5.3.1.1). Catalysed by triosephosphate isomerase (TIM): TPI1 (107544005).
(6) D-Glyceraldehyde 3-phosphate <=> 3-Phospho-D-glyceroyl phosphate. D-Glyceraldehyde 3-phosphate + Orthophosphate + NAD+ <=> 3-Phospho-D-glyceroyl phosphate + NADH + H+ (R01061, EC 1.2.1.12). Catalysed by glyceraldehyde 3-phosphate dehydrogenase (phosphorylating): 107524066, 107525423, 107525765, 107532898, 107538911, 107540538, GAPDH (107544089).
(7) 3-Phospho-D-glyceroyl phosphate <=> 3-Phospho-D-glycerate. ATP + 3-Phospho-D-glycerate <=> ADP + 3-Phospho-D-glyceroyl phosphate (R01512, EC 2.7.2.3). Catalysed by phosphoglycerate kinase: PGK1 (107532767), PGK2 (107536865).
(8) 3-Phospho-D-glycerate <=> 2-Phospho-D-glycerate. 2-Phospho-D-glycerate <=> 3-Phospho-D-glycerate (R01518, EC 5.4.2.11). Catalysed by 2,3-bisphosphoglycerate-dependent phosphoglycerate mutase: PGAM2 (107542068), PGAM1 (107542651).
(9) 2-Phospho-D-glycerate <=> Phosphoenolpyruvate. 2-Phospho-D-glycerate <=> Phosphoenolpyruvate + H2O (R00658, EC 4.2.1.11). Catalysed by enolase 1/2/3: ENO3 (107528015), ENO1 (107538430), ENO2 (107544063); enolase 4: ENO4 (107536471).
(10) Phosphoenolpyruvate => Pyruvate. ATP + Pyruvate <=> ADP + Phosphoenolpyruvate (R00200, EC 2.7.1.40). Catalysed by pyruvate kinase: PKM (107528315); pyruvate kinase isozymes R/L: PKLR (107543786).

Citrate cycle (TCA cycle, Krebs cycle) (module M00009, complete in this genome):
(1) Acetyl-CoA + Oxaloacetate <=> Citrate. Citrate + CoA <=> Acetyl-CoA + H2O + Oxaloacetate (R00351, EC 2.3.3.1). Catalysed by citrate synthase: CS (107546195).
(2) Citrate => Isocitrate. Citrate <=> cis-Aconitate + H2O (R01325, EC 4.2.1.3). Catalysed by aconitate hydratase: ACO2 (107534980), ACO1 (107543090). Then: Isocitrate <=> cis-Aconitate + H2O (R01900, EC 4.2.1.3). Catalysed by aconitate hydratase: ACO2, ACO1. Alternatively: Citrate <=> Isocitrate (R01324, EC 4.2.1.3). Catalysed by aconitate hydratase: ACO2, ACO1.
(3) Isocitrate => 2-Oxoglutarate. Isocitrate + NADP+ <=> Oxalosuccinate + NADPH + H+ (R01899, EC 1.1.1.42). Catalysed by isocitrate dehydrogenase: IDH1 (107524719), IDH2 (107540392). Then: Oxalosuccinate <=> 2-Oxoglutarate + CO2 (R00268, EC 1.1.1.42). Catalysed by isocitrate dehydrogenase: IDH1, IDH2. Alternatively: Isocitrate + NADP+ <=> 2-Oxoglutarate + CO2 + NADPH + H+ (R00267, EC 1.1.1.42). Catalysed by isocitrate dehydrogenase: IDH1, IDH2. Alternatively: Isocitrate + NAD+ <=> 2-Oxoglutarate + CO2 + NADH + H+ (R00709, EC 1.1.1.41). Catalysed by isocitrate dehydrogenase (NAD+): 107528542, IDH3A (107534478), IDH3G (107538813), IDH3B (107539344).
(4) 2-Oxoglutarate + Enzyme N6-(lipoyl)lysine => [Dihydrolipoyllysine-residue succinyltransferase] S-succinyldihydrolipoyllysine. 2-Oxoglutarate + Thiamin diphosphate <=> 3-Carboxy-1-hydroxypropyl-ThPP + CO2 (R00621, EC 1.2.4.2). Catalysed by 2-oxoglutarate dehydrogenase E1 component: OGDHL (107527949), OGDH (107542061). Then: 3-Carboxy-1-hydroxypropyl-ThPP + Enzyme N6-(lipoyl)lysine <=> [Dihydrolipoyllysine-residue succinyltransferase] S-succinyldihydrolipoyllysine + Thiamin diphosphate (R03316, EC 1.2.4.2). Catalysed by 2-oxoglutarate dehydrogenase E1 component: OGDHL, OGDH. Alternatively: 2-Oxoglutarate + Enzyme N6-(lipoyl)lysine <=> [Dihydrolipoyllysine-residue succinyltransferase] S-succinyldihydrolipoyllysine + CO2 (R01700, EC 1.2.4.2). Catalysed by 2-oxoglutarate dehydrogenase E1 component: OGDHL, OGDH.
(5) [Dihydrolipoyllysine-residue succinyltransferase] S-succinyldihydrolipoyllysine => Succinyl-CoA + Enzyme N6-(dihydrolipoyl)lysine. Succinyl-CoA + Enzyme N6-(dihydrolipoyl)lysine <=> CoA + [Dihydrolipoyllysine-residue succinyltransferase] S-succinyldihydrolipoyllysine (R02570, EC 2.3.1.61). Catalysed by 2-oxoglutarate dehydrogenase E2 component (dihydrolipoamide succinyltransferase): DLST (107533819).
(6) Enzyme N6-(dihydrolipoyl)lysine => Enzyme N6-(lipoyl)lysine. Enzyme N6-(dihydrolipoyl)lysine + NAD+ <=> Enzyme N6-(lipoyl)lysine + NADH + H+ (R07618, EC 1.8.1.4). Catalysed by dihydrolipoyl dehydrogenase: DLD (107526619).
(7) Succinyl-CoA <=> Succinate. GTP + Succinate + CoA <=> GDP + Orthophosphate + Succinyl-CoA (R00432, EC 6.2.1.4). Catalysed by succinyl-CoA synthetase alpha subunit: SUCLG1 (107529239); succinyl-CoA synthetase beta subunit: SUCLG2 (107530431), SUCLA2 (107542263). Alternatively: ITP + Succinate + CoA <=> IDP + Orthophosphate + Succinyl-CoA (R00727, EC 6.2.1.4). Catalysed by succinyl-CoA synthetase alpha subunit: SUCLG1; succinyl-CoA synthetase beta subunit: SUCLG2, SUCLA2.
(8) Succinate <=> Fumarate. Quinone + Succinate <=> Hydroquinone + Fumarate (R02164, EC 1.3.5.1). Catalysed by succinate dehydrogenase (ubiquinone) flavoprotein subunit: SDHA (107536555); succinate dehydrogenase (ubiquinone) iron-sulfur subunit: SDHB (107539568); succinate dehydrogenase (ubiquinone) cytochrome b560 subunit: SDHC (107535101); succinate dehydrogenase (ubiquinone) membrane anchor subunit: SDHD (107531311).
(9) Fumarate <=> (S)-Malate. (S)-Malate <=> Fumarate + H2O (R01082, EC 4.2.1.2). Catalysed by fumarate hydratase, class II: FH (107524230).
(10) (S)-Malate <=> Oxaloacetate. (S)-Malate + NAD+ <=> Oxaloacetate + NADH + H+ (R00342, EC 1.1.1.37). Catalysed by malate dehydrogenase: MDH1 (107545961); malate dehydrogenase: MDH2 (107526526).

Glycine cleavage system (module M00621, complete in this genome):
(1) Glycine + Lipoylprotein <=> [Protein]-S8-aminomethyldihydrolipoyllysine + CO2 (R03425, EC 1.4.4.2). Catalysed by glycine cleavage system P protein (glycine dehydrogenase): GLDC (107538145).
(2) [Protein]-S8-aminomethyldihydrolipoyllysine + Tetrahydrofolate <=> Dihydrolipoylprotein + 5,10-Methylenetetrahydrofolate + Ammonia (R04125, EC 2.1.2.10). Catalysed by glycine cleavage system T protein (aminomethyltransferase): AMT (107529452).
(3) Dihydrolipoylprotein => Lipoylprotein. Dihydrolipoylprotein + NAD+ <=> Lipoylprotein + NADH + H+ (R03815, EC 1.8.1.4). Catalysed by dihydrolipoyl dehydrogenase: DLD.
(4) From the substrate of step 2: Glycine + Tetrahydrofolate => Ammonia + 5,10-Methylenetetrahydrofolate. Glycine + Tetrahydrofolate + NAD+ <=> 5,10-Methylenetetrahydrofolate + Ammonia + CO2 + NADH + H+ (R01221, EC 1.4.1.27). Catalysed by glycine cleavage system P protein (glycine dehydrogenase): GLDC; dihydrolipoyl dehydrogenase: DLD; glycine cleavage system T protein (aminomethyltransferase): AMT; glycine cleavage system H protein: GCSH (107524867), 107527655.

Serine biosynthesis, glycerate-3P => serine (module M00020, complete in this genome):
(1) 3-Phospho-D-glycerate => 3-Phosphonooxypyruvate. 3-Phospho-D-glycerate + NAD+ <=> 3-Phosphonooxypyruvate + NADH + H+ (R01513, EC 1.1.1.95). Catalysed by D-3-phosphoglycerate dehydrogenase / 2-oxoglutarate reductase: PHGDH (107545345).
(2) 3-Phosphonooxypyruvate => O-Phospho-L-serine. O-Phospho-L-serine + 2-Oxoglutarate <=> 3-Phosphonooxypyruvate + L-Glutamate (R04173, EC 2.6.1.52). Catalysed by phosphoserine aminotransferase: PSAT1 (107545028).
(3) O-Phospho-L-serine => L-Serine. O-Phospho-L-serine + H2O <=> L-Serine + Orthophosphate (R00582, EC 3.1.3.3). Catalysed by phosphoserine phosphatase: PSPH (107524374).

Propanoyl-CoA metabolism, propanoyl-CoA => succinyl-CoA (module M00741, complete in this genome):
(1) Propanoyl-CoA => (S)-Methylmalonyl-CoA. ATP + Propanoyl-CoA + HCO3- <=> ADP + Orthophosphate + (S)-Methylmalonyl-CoA (R01859, EC 6.4.1.3). Catalysed by propionyl-CoA carboxylase alpha subunit: PCCA (107530178); propionyl-CoA carboxylase beta subunit: PCCB (107546075).
(2) (S)-Methylmalonyl-CoA => (R)-Methylmalonyl-CoA. (R)-Methylmalonyl-CoA <=> (S)-Methylmalonyl-CoA (R02765, EC 5.1.99.1). Catalysed by methylmalonyl-CoA/ethylmalonyl-CoA epimerase: MCEE (107527922).
(3) (R)-Methylmalonyl-CoA <=> Succinyl-CoA (R00833, EC 5.4.99.2). Catalysed by methylmalonyl-CoA mutase: MMUT (107536907).

Reductive pentose phosphate cycle (Calvin cycle) (module M00165, partly present):
(1) CO2 + D-Ribulose 1,5-bisphosphate => 3-Phospho-D-glycerate. Reaction R00024. No gene is listed for this step.
(2) 3-Phospho-D-glycerate <=> 3-Phospho-D-glyceroyl phosphate. Reaction R01512 (PGK1, PGK2), as in step 7 of module M00001.
(3) 3-Phospho-D-glyceroyl phosphate <=> D-Glyceraldehyde 3-phosphate. Reaction R01061 (107524066, 107525423, 107525765, 107532898, 107538911, 107540538, GAPDH), as in step 6 of module M00001.
(4) D-Glyceraldehyde 3-phosphate <=> Glycerone phosphate. Reaction R01015 (TPI1), as in step 5 of module M00001.
(5) D-Glyceraldehyde 3-phosphate + Glycerone phosphate <=> D-Fructose 1,6-bisphosphate. Reaction R01068 (ALDOC, ALDOA, ALDOB), as in step 4 of module M00001.
(6) D-Fructose 1,6-bisphosphate => D-Fructose 6-phosphate. D-Fructose 1,6-bisphosphate + H2O <=> D-Fructose 6-phosphate + Orthophosphate (R00762, EC 3.1.3.11). Catalysed by fructose-1,6-bisphosphatase I: FBP2 (107532305), FBP1 (107532310).
(7) D-Fructose 6-phosphate + D-Glyceraldehyde 3-phosphate <=> D-Erythrose 4-phosphate + D-Xylulose 5-phosphate. Reaction R01067 (TKT, TKTL1, TKTL2), as in step 8 of module M00004.
(8) D-Erythrose 4-phosphate + Glycerone phosphate => Sedoheptulose 1,7-bisphosphate. Sedoheptulose 1,7-bisphosphate <=> Glycerone phosphate + D-Erythrose 4-phosphate (R01829, EC 4.1.2.13). Catalysed by fructose-bisphosphate aldolase, class I: ALDOC, ALDOA, ALDOB.
(9) From the product of step 7: D-Erythrose 4-phosphate + D-Fructose 6-phosphate <=> Sedoheptulose 7-phosphate + D-Glyceraldehyde 3-phosphate. Reaction R08575 (TALDO1), as in step 7 of module M00004.
(10) From the product of step 8: Sedoheptulose 1,7-bisphosphate => Sedoheptulose 7-phosphate. Reaction R01845. No gene is listed for this step.
(11) Sedoheptulose 7-phosphate + D-Glyceraldehyde 3-phosphate <=> D-Ribose 5-phosphate + D-Xylulose 5-phosphate. Reaction R01641 (TKT, TKTL1, TKTL2), as in step 6 of module M00004.
(12) D-Ribose 5-phosphate <=> D-Ribulose 5-phosphate. Reaction R01056 (RPIA), as in step 5 of module M00004.
(13) From the product of step 11: D-Xylulose 5-phosphate <=> D-Ribulose 5-phosphate. Reaction R01529 (RPE), as in step 4 of module M00004.
(14) D-Ribulose 5-phosphate => D-Ribulose 1,5-bisphosphate. Reaction R01523. No gene is listed for this step.

Photorespiration (module M00532, partly present):
(1) D-Ribulose 1,5-bisphosphate => 2-Phosphoglycolate + 3-Phospho-D-glycerate. Reaction R03140. No gene is listed for this step.
(2) 2-Phosphoglycolate => Glycolate. 2-Phosphoglycolate + H2O <=> Glycolate + Orthophosphate (R01334, EC 3.1.3.18). Catalysed by phosphoglycolate phosphatase: PGP (107533352).
(3) Glycolate + Oxygen <=> Glyoxylate + Hydrogen peroxide (R00475, EC 1.1.3.15). Catalysed by (S)-2-hydroxy-acid oxidase: HAO1 (107536370), HAO2 (107545275).
(4) Hydrogen peroxide => Oxygen. 2 Hydrogen peroxide <=> Oxygen + 2 H2O (R00009, EC 1.11.1.6). Catalysed by catalase: CAT (107531977).
(5) From the product of step 3: Glyoxylate + L-Glutamate => 2-Oxoglutarate + Glycine. Glycine + 2-Oxoglutarate <=> Glyoxylate + L-Glutamate (R00372, EC 2.6.1.44). Catalysed by alanine-glyoxylate transaminase / (R)-3-amino-2-methylpropionate-pyruvate transaminase: AGXT2 (107546352); alanine-glyoxylate transaminase / serine-glyoxylate transaminase / serine-pyruvate transaminase: AGXT (107530023).
* Alternative to step 5: Glyoxylate => Glycine. L-Alanine + Glyoxylate <=> Pyruvate + Glycine (R00369, EC 2.6.1.44). Catalysed by alanine-glyoxylate transaminase / (R)-3-amino-2-methylpropionate-pyruvate transaminase: AGXT2; alanine-glyoxylate transaminase / serine-glyoxylate transaminase / serine-pyruvate transaminase: AGXT.
(6) Glycine => L-Serine. 5,10-Methylenetetrahydrofolate + Glycine + H2O <=> Tetrahydrofolate + L-Serine (R00945, EC 2.1.2.1). Catalysed by glycine hydroxymethyltransferase: SHMT1 (107524528), SHMT2 (107546144).
(7) L-Serine + Glyoxylate <=> Hydroxypyruvate + Glycine (R00588, EC 2.6.1.45). Catalysed by alanine-glyoxylate transaminase / serine-glyoxylate transaminase / serine-pyruvate transaminase: AGXT.
(8) Hydroxypyruvate => D-Glycerate. Reaction R01388 or R01392. No gene is listed for this step.
(9) D-Glycerate => 3-Phospho-D-glycerate. Reaction R01514. No gene is listed for this step.
(10) From the product of step 7: Glycine => Ammonia. Reaction R01221 (GLDC, DLD, AMT, GCSH, 107527655), as in step 4 of module M00621.

Malonate semialdehyde pathway, propanoyl-CoA => acetyl-CoA (module M00013, partly present):
(1) Propanoyl-CoA => Propenoyl-CoA. Electron-transferring flavoprotein + Propanoyl-CoA <=> Reduced electron-transferring flavoprotein + Propenoyl-CoA (R04432, EC 1.3.8.1). Catalysed by butyryl-CoA dehydrogenase: ACADS (107528464). Alternatively: Propanoyl-CoA + Oxygen <=> Propenoyl-CoA + Hydrogen peroxide (R12356, EC 1.3.3.6). Catalysed by acyl-CoA oxidase: ACOX3 (107524067), ACOX1 (107536619).
(2) Propenoyl-CoA => 3-Hydroxypropionyl-CoA. 3-Hydroxypropionyl-CoA <=> Propenoyl-CoA + H2O (R03045, EC 4.2.1.17). Catalysed by enoyl-CoA hydratase: ECHS1 (107532104).
(3) 3-Hydroxypropionyl-CoA => 3-Hydroxypropanoate. 3-Hydroxypropanoate + CoA <=> 3-Hydroxypropionyl-CoA + H2O (R03158, EC 3.1.2.4). Catalysed by 3-hydroxyisobutyryl-CoA hydrolase: HIBCH (107539232).
(4) 3-Hydroxypropanoate => 3-Oxopropanoate. Reaction R01608. No gene is listed for this step.
(5) 3-Oxopropanoate => Acetyl-CoA. 3-Oxopropanoate + CoA + NAD+ <=> Acetyl-CoA + CO2 + NADH + H+ (R00705, EC 1.2.1.18, 1.2.1.27). Catalysed by malonate-semialdehyde dehydrogenase (acetylating) / methylmalonate-semialdehyde dehydrogenase: ALDH6A1 (107533485). Alternatively: 3-Oxopropanoate + CoA + NADP+ <=> Acetyl-CoA + CO2 + NADPH + H+ (R00706, EC 1.2.1.18). Catalysed by malonate-semialdehyde dehydrogenase (acetylating) / methylmalonate-semialdehyde dehydrogenase: ALDH6A1.

C4-dicarboxylic acid cycle, NAD - malic enzyme type (module M00171, partly present):
(1) Phosphoenolpyruvate => Oxaloacetate. Reaction R00345. No gene is listed for this step.
(2) Oxaloacetate <=> L-Aspartate. L-Aspartate + 2-Oxoglutarate <=> Oxaloacetate + L-Glutamate (R00355, EC 2.6.1.1). Catalysed by aspartate aminotransferase, cytoplasmic: GOT1L1 (107535444), ADRB3 (107536783), GOT1 (107542649); aspartate aminotransferase, mitochondrial: GOT2 (107532258).
(3) L-Aspartate <=> Oxaloacetate. Reaction R00355 (GOT1L1, ADRB3, GOT1, GOT2), as in step 2 of module M00171.
(4) Oxaloacetate <=> (S)-Malate. Reaction R00342 (MDH1, MDH2), as in step 10 of module M00009.
(5) (S)-Malate <=> Pyruvate. (S)-Malate + NAD+ <=> Pyruvate + CO2 + NADH + H+ (R00214, EC 1.1.1.38). Catalysed by malate dehydrogenase (oxaloacetate-decarboxylating): ME2 (107546637).
(6) Pyruvate <=> L-Alanine. L-Alanine + 2-Oxoglutarate <=> Pyruvate + L-Glutamate (R00258, EC 2.6.1.2). Catalysed by alanine transaminase: GPT2 (107535854), GPT (107539959).
(7) L-Alanine <=> Pyruvate. Reaction R00258 (GPT2, GPT), as in step 6 of module M00171.
(8) Pyruvate => Phosphoenolpyruvate. Reaction R00206. No gene is listed for this step.

Further reactions:
* Crotonoyl-CoA <=> (S)-3-Hydroxybutanoyl-CoA. (S)-3-Hydroxybutanoyl-CoA <=> Crotonoyl-CoA + H2O (R03026, EC 4.2.1.17). Catalysed by enoyl-CoA hydratase: ECHS1.
* Acetoacetyl-CoA <=> Acetyl-CoA. 2 Acetyl-CoA <=> CoA + Acetoacetyl-CoA (R00238, EC 2.3.1.9). Catalysed by acetyl-CoA C-acetyltransferase: ACAT2 (107535723), ACAT1 (107541211).
* (2S)-Ethylmalonyl-CoA <=> (2R)-Ethylmalonyl-CoA (R09979, EC 5.1.99.1). Catalysed by methylmalonyl-CoA/ethylmalonyl-CoA epimerase: MCEE.
* Pyruvate => Oxaloacetate. ATP + Pyruvate + HCO3- <=> ADP + Orthophosphate + Oxaloacetate (R00344, EC 6.4.1.1). Catalysed by pyruvate carboxylase: PC (107533591).
* D-Glycerate => 2-Phospho-D-glycerate. D-Glycerate + ATP <=> 2-Phospho-D-glycerate + ADP (R08572, EC 2.7.1.165). Catalysed by glycerate 2-kinase: GLYCTK (107534800).
* Acetate => Acetyl-CoA. ATP + Acetate + CoA <=> AMP + Diphosphate + Acetyl-CoA (R00235, EC 6.2.1.1). Catalysed by acetyl-CoA synthetase: ACSS2 (107537202), ACSS1 (107541878).
* Glycerone => Glycerone phosphate. ATP + Glycerone <=> ADP + Glycerone phosphate (R01011, EC 2.7.1.29). Catalysed by triose/dihydroxyacetone kinase / FAD-AMP lyase (cyclizing): TKFC (107527693).
* (S)-Malate <=> Pyruvate + CO2. (S)-Malate + NADP+ <=> Pyruvate + CO2 + NADPH + H+ (R00216, EC 1.1.1.40). Catalysed by malate dehydrogenase (oxaloacetate-decarboxylating)(NADP+): ME3 (107532454), ME1 (107532835).
* D-Ribose 5-phosphate <=> 5-Phospho-alpha-D-ribose 1-diphosphate. ATP + D-Ribose 5-phosphate <=> AMP + 5-Phospho-alpha-D-ribose 1-diphosphate (R01049, EC 2.7.6.1). Catalysed by ribose-phosphate pyrophosphokinase: 107528547, PRPS1 (107532138), PRPS2 (107539213).
* 2-Oxoglutarate <=> L-Glutamate. L-Glutamate + NADP+ + H2O <=> 2-Oxoglutarate + Ammonia + NADPH + H+ (R00248, EC 1.4.1.3). Catalysed by glutamate dehydrogenase (NAD(P)+): GLUD1 (107538486).
* Pyruvate => Acetyl-CoA. Pyruvate + CoA + NAD+ <=> Acetyl-CoA + CO2 + NADH + H+ (R00209, EC 1.2.1.104). Catalysed by pyruvate dehydrogenase E1 component subunit alpha: PDHA1 (107526802), PDHA2 (107532023); pyruvate dehydrogenase E1 component subunit beta: PDHB (107531476); dihydrolipoyl dehydrogenase: DLD; pyruvate dehydrogenase E2 component (dihydrolipoyllysine-residue acetyltransferase): DLAT (107531306).
* Butanoyl-CoA => Crotonoyl-CoA. Butanoyl-CoA + FAD <=> FADH2 + Crotonoyl-CoA (R01175, EC 1.3.3.6, 1.3.8.1). Catalysed by acyl-CoA oxidase: ACOX3, ACOX1; butyryl-CoA dehydrogenase: ACADS.
* 2-Oxoglutarate => Succinyl-CoA. 2-Oxoglutarate + CoA + NAD+ <=> Succinyl-CoA + CO2 + NADH + H+ (R08549, EC 1.2.1.105). Catalysed by 2-oxoglutarate dehydrogenase E1 component: OGDHL, OGDH; dihydrolipoyl dehydrogenase: DLD; 2-oxoglutarate dehydrogenase E2 component (dihydrolipoamide succinyltransferase): DLST.
* alpha-D-Glucose 6-phosphate <=> beta-D-Fructose 6-phosphate (R02740, EC 5.3.1.9). Catalysed by glucose-6-phosphate isomerase: GPI.
* L-Serine => Ammonia + Pyruvate. L-Serine <=> Pyruvate + Ammonia (R00220, EC 4.3.1.17, 4.3.1.19). Catalysed by L-serine/L-threonine ammonia-lyase: SDSL (107529580), SDS (107529587).
* Ammonia => Carbamoyl phosphate. 2 ATP + Ammonia + CO2 + H2O <=> 2 ADP + Orthophosphate + Carbamoyl phosphate (R00149, EC 6.3.4.16). Catalysed by carbamoyl-phosphate synthase (ammonia): CPS1 (107524839).
* D-Gluconic acid => 6-Phospho-D-gluconate. ATP + D-Gluconic acid <=> ADP + 6-Phospho-D-gluconate (R01737, EC 2.7.1.12). Catalysed by gluconokinase: IDNK (107544953).
* Formaldehyde => Formate. S-Formylglutathione + H2O <=> Formate + Glutathione (R00527, EC 3.1.2.12). Catalysed by S-formylglutathione hydrolase: ESD (107526925).
* Formaldehyde => Formate. S-(Hydroxymethyl)glutathione + NAD+ <=> S-Formylglutathione + NADH + H+ (R06983, EC 1.1.1.284). Catalysed by S-(hydroxymethyl)glutathione dehydrogenase / alcohol dehydrogenase: ADH5 (107535684).
* D-Glucono-1,5-lactone => D-Gluconic acid. D-Glucono-1,5-lactone + H2O <=> D-Gluconic acid (R01519, EC 3.1.1.17). Catalysed by gluconolactonase: RGN (107541441).

Modules complete in this genome:
* Serine biosynthesis, glycerate-3P => serine (M00020)
* Citrate cycle, first carbon oxidation, oxaloacetate => 2-oxoglutarate (M00010)
* Citrate cycle, second carbon oxidation, 2-oxoglutarate => oxaloacetate (M00011)
* Glycolysis, core module involving three-carbon compounds (M00002)
* Pentose phosphate pathway (Pentose phosphate cycle) (M00004)
* PRPP biosynthesis, ribose-5P => PRPP (M00005)
* Pentose phosphate pathway, oxidative phase, glucose-6P => ribulose-5P (M00006)
* Glycolysis (Embden-Meyerhof pathway), glucose => pyruvate (M00001)
* Pentose phosphate pathway, non-oxidative phase, fructose-6P => ribose-5P (M00007)
* Citrate cycle (TCA cycle, Krebs cycle) (M00009)
* Propanoyl-CoA metabolism, propanoyl-CoA => succinyl-CoA (M00741)
* Glycine cleavage system (M00621)
* Pyruvate oxidation, pyruvate => acetyl-CoA (M00307)
